# Teichoic acid biosynthesis - Pseudoalteromonas translucida TAC125
KEGG pathway pha00552
Organism: Pseudoalteromonas translucida TAC125 (Prokaryotes > Bacteria > other Gammaproteobacteria > Pseudoalteromonas)
Genes are placed on KEGG's reference pathway by orthology. The organism may not use every step.
Class: Metabolism > Glycan biosynthesis and metabolism

Reactions:
- di-trans,poly-cis-Undecaprenyl diphosphate => di-trans,poly-cis-Undecaprenyl phosphate. di-trans,poly-cis-Undecaprenyl diphosphate + H2O <=> di-trans,poly-cis-Undecaprenyl phosphate + Orthophosphate (R05627, EC 3.6.1.27). Catalysed by undecaprenyl-diphosphatase: PSHAb0269, PSHAa2300.
- UDP-N-acetyl-alpha-D-glucosamine => UDP-2-acetamido-4-dehydro-2,6-dideoxyglucose. UDP-N-acetyl-alpha-D-glucosamine <=> UDP-2-acetamido-4-dehydro-2,6-dideoxyglucose + H2O (R10266, EC 4.2.1.135). Catalysed by UDP-N-acetylglucosamine 4,6-dehydratase: PSHAa0401.
